One subsystem of 1284686.3 (emmamglass/ProbioticsAndWomensHealth), a genome-scale metabolic model of Anaerococcus lactolyticus S7-1-13: 11 reactions and 17 genes.
The model file names no subsystems; reactions are grouped by the subsystem or pathway that their identifiers have in BiGG, VMH, KEGG or MetaCyc, so a group may be only a fragment of its pathway.
The model names genes by KEGG entries, such as apr:Apre_0487. These are probably homologs, not this organism's own genes.

1. ARGSS, EC 6.3.4.5
   ATP + L-Aspartate + Citrulline → PPi + AMP + 2 H+ + L-Argininosuccinate  (cytosol)
   Genes: apr:Apre_0487

2. 2-(Nomega-L-arginino)succinate arginine-lyase (fumarate-forming), EC 4.3.2.1
   L-Argininosuccinate ⇌ L-Arginine + Fumarate  (cytosol)
   Genes: dav:DESACE_00540 or cbol:CGC65_22565 or apr:Apre_0488

3. L-Aspartate ammonia-lyase, EC 3.5.1.38, 4.3.1.1
   L-Aspartate ⇌ NH3 + Fumarate  (cytosol)
   Genes: apr:Apre_0092

4. L-Aspartate:ammonia ligase (AMP-forming), EC 6.3.1.1, 6.3.5.4
   ATP + NH3 + L-Aspartate → L-Asparagine + PPi + AMP + 2 H+  (cytosol)
   Genes: apr:Apre_1444

5. L-Alanine:NAD+ oxidoreductase (deaminating), EC 1.4.1.1
   H2O + NAD + L-Alanine ⇌ NADH + NH3 + Pyruvate + H+  (cytosol)
   Genes: apr:Apre_1404

6. GOGAT, EC 1.4.1.13
   NADP + 2 L-Glutamate ⇌ NADPH + 2-Oxoglutarate + L-Glutamine + H+  (cytosol)
   Genes: apr:Apre_0550 or str:Sterm_0793 or rev:HUE57_11660

7. Glutamate Dehydrogenase 2, EC 1.4.1.3, 1.4.1.4
   H2O + NADP + L-Glutamate ⇌ NADPH + NH3 + 2-Oxoglutarate + H+  (cytosol)
   Genes: apr:Apre_0550 or str:Sterm_0793 or rev:HUE57_11660

8. L-Glutamate:NAD+ oxidoreductase (deaminating), EC 1.4.1.2, 1.4.1.3, 1.4.1.4
   H2O + NAD + L-Glutamate ⇌ NADH + NH3 + 2-Oxoglutarate + H+  (cytosol)
   Genes: apr:Apre_0188

9. GLUN, EC 3.5.1.2, 3.5.1.38, 6.3.5.4
   H2O + L-Glutamine → NH3 + L-Glutamate  (cytosol)
   Genes: apr:Apre_0305 or haxi:HAALTHF_04080n

10. Glutamate-Ammonia Ligase, EC 6.3.1.2
   ATP + NH3 + L-Glutamate → ADP + Phosphate + L-Glutamine + H+  (cytosol)
   Genes: apr:Apre_0442

11. Glucosamine--Fructose-6-Phosphate Aminotransferase (Isomerizing), EC 2.6.1.16
   L-Glutamine + D-fructose-6-phosphate ⇌ L-Glutamate + D-Glucosamine phosphate  (cytosol)
   Genes: apr:Apre_0021 or swo:Swol_2099 or lfb:C1X05_09295

Genes: dav:DESACE_00540, cbol:CGC65_22565, apr:Apre_0488, apr:Apre_0550, str:Sterm_0793, rev:HUE57_11660, apr:Apre_0188, apr:Apre_0487, apr:Apre_0305, haxi:HAALTHF_04080n, apr:Apre_0092, apr:Apre_1444, apr:Apre_0442, apr:Apre_1404, apr:Apre_0021, swo:Swol_2099, lfb:C1X05_09295

Subsystem: Alanine, aspartate and glutamate metabolism